One subsystem of Klebsiella_pneumoniae_MGH_78578_SEED_model (yw595/SEED), a genome-scale metabolic model of Klebsiella pneumoniae subsp. pneumoniae MGH 78578: 6 reactions and 6 genes.

- L-Arginine + H+ => CO2 + Agmatine in the cytosol. L-Arginine carboxy-lyase (EC 4.1.1.19), encoded by peg.3381.
- H2O + Agmatine <=> Urea + Putrescine in the cytosol. Agmatine amidinohydrolase (EC 3.5.3.11), encoded by peg.3380.
- Putrescine + S-Adenosylmethioninamine <=> H+ + 5-Methylthioadenosine + Spermidine in the cytosol. S-Adenosylmethioninamine:putrescine 3-aminopropyltransferase (EC 2.5.1.16), encoded by peg.129.
- H2O + 5-Methylthioadenosine <=> Adenine + 5-Methylthio-D-ribose in the cytosol. Methylthioadenosine methylthioribohydrolase (EC 3.2.2.9), encoded by peg.178.
- S-Adenosyl-L-methionine + H+ => CO2 + S-Adenosylmethioninamine in the cytosol. S-Adenosyl-L-methionine carboxy-lyase (EC 4.1.1.50), encoded by peg.128.
- Ornithine + H+ => CO2 + Putrescine in the cytosol. L-Ornithine carboxy-lyase (EC 4.1.1.17), encoded by peg.3405.

Genes: peg.3381, peg.129, peg.128, peg.3405, peg.178, peg.3380

Subsystem: Polyamine Metabolism